One subsystem of AGORA 1.03 Morganella morganii subsp. morganii KT, a genome-scale metabolic model of Morganella morganii subsp. morganii KT: 7 reactions and 7 genes.

1. 3, 4-Dihydroxyphenylethyleneglycol:NAD+ Oxidoreductase, EC 1.1.1.1
   3,4-Dihydroxymandelaldehyde + proton + Nicotinamide adenine dinucleotide - reduced <=> 3,4-Dihydroxyphenylethyleneglycol + Nicotinamide adenine dinucleotide  (cytosol)
   Genes: g.24411.CDS.2990 or g.24411.CDS.3285 or g.24411.CDS.2031

2. 3-Hydroxy-L-Tyrosine Carboxy-Lyase, EC 4.1.1.28
   L-dopa + proton => carbon dioxide + dopaminium(1+)  (cytosol)
   Genes: g.24411.CDS.1022

3. Arogenate dehydrogenase (NAD+)
   L-Arogenate + Nicotinamide adenine dinucleotide <=> carbon dioxide + Nicotinamide adenine dinucleotide - reduced + L-tyrosine  (cytosol)
   Genes: 1124991.3.peg.2773

4. L-Tyrosine Carboxy-Lyase, EC 4.1.1.25, 4.1.1.28
   proton + L-tyrosine => carbon dioxide + tyraminium  (cytosol)
   Genes: g.24411.CDS.1022

5. Tyrosine Transaminase, EC 2.6.1.1, 2.6.1.5, 2.6.1.57
   2-Oxoglutarate + L-tyrosine <=> 3-(4-hydroxyphenyl)pyruvate + L-glutamate(1-)  (cytosol)
   Genes: 1124991.3.peg.886

6. prephenate dehydrogenase, EC 1.3.1.12
   Nicotinamide adenine dinucleotide + Prephenate => 3-(4-hydroxyphenyl)pyruvate + carbon dioxide + Nicotinamide adenine dinucleotide - reduced  (cytosol)
   Genes: 1124991.3.peg.2773

7. PrephenateNADP+ oxidoreductase(decarboxylating), EC 1.3.1.13
   Nicotinamide adenine dinucleotide phosphate + Prephenate => 3-(4-hydroxyphenyl)pyruvate + carbon dioxide + Nicotinamide adenine dinucleotide phosphate - reduced  (cytosol)
   Genes: g.24411.CDS.2614

Subsystem: Tyrosine metabolism